Novobiocin biosynthesis in Blattabacterium sp. subsp. Periplaneta americana (strain BPLAN)
Subsystem of Path2Models BMID000000140631, a genome-scale metabolic model of Blattabacterium sp. subsp. Periplaneta americana (strain BPLAN). It holds 2 reactions and 3 genes.
The model assigns no subsystems; reactions are grouped by the KEGG pathway of their KEGG reaction, so a group may be only a fragment of its pathway. Arrows are two-way because the pipeline did not curate directions.

reaction | equation | compartment | EC | gene rule | PMID
MNXR32524_i: L-tyrosine:2-oxoglutarate aminotransferase | 2-oxoglutarate + L-tyrosine zwitterion <-> 3-(4-hydroxyphenyl)pyruvate + L-glutamate | intracellular | 2.6.1.1, 2.6.1.5, 2.6.1.57, 2.6.1.9 | BPLAN_285 or BPLAN_205 | -
MNXR4402_i: Prephenate:NAD+ oxidoreductase(decarboxylating) | prephenate + NAD(+) <-> NADH(2-) + CO(2) + 3-(4-hydroxyphenyl)pyruvate | intracellular | 1.3.1.12, 1.3.1.43, 1.3.1.52 | BPLAN_297 | -